tarmodel2 (hongzhonglu/AlphaGEM): Transport [c, erm]
Organism: an organism or community that the file does not name
72 reactions and 13 genes.

1. laurate transport, cytoplasm-ER membrane
   laurate [cytosol] <=> laurate [erm]

2. myristate transport, cytoplasm-ER membrane
   myristate [cytosol] <=> myristate [erm]

3. palmitate transport, cytoplasm-ER membrane
   palmitate [cytosol] <=> palmitate [erm]

4. palmitoleate transport, cytoplasm-ER membrane
   palmitoleate [cytosol] <=> palmitoleate [erm]

5. stearate transport, cytoplasm-ER membrane
   stearate [cytosol] <=> stearate [erm]

6. oleate transport, cytoplasm-ER membrane
   oleate [cytosol] <=> oleate [erm]

7. malonyl-CoA transport, cytoplasm-ER membrane
   malonyl-CoA [cytosol] <=> malonyl-CoA [erm]

8. lauroyl-CoA transport, cytoplasm-ER membrane
   lauroyl-CoA [cytosol] <=> lauroyl-CoA [erm]

9. myristoyl-CoA transport, cytoplasm-ER membrane
   myristoyl-CoA [cytosol] <=> myristoyl-CoA [erm]

10. palmitoyl-CoA transport, cytoplasm-ER membrane
   palmitoyl-CoA [cytosol] <=> palmitoyl-CoA [erm]

11. palmitoleoyl-CoA transport, cytoplasm-ER membrane
   palmitoleoyl-CoA(4-) [cytosol] <=> palmitoleoyl-CoA(4-) [erm]

12. stearoyl-CoA transport, cytoplasm-ER membrane
   stearoyl-CoA [cytosol] <=> stearoyl-CoA [erm]

13. oleoyl-CoA transport, cytoplasm-ER membrane
   oleoyl-CoA [cytosol] <=> oleoyl-CoA [erm]

14. icosanoyl-CoA transport, cytoplasm-ER membrane
   icosanoyl-CoA [cytosol] <=> icosanoyl-CoA [erm]

15. docosanoyl-CoA transport, cytoplasm-ER membrane
   docosanoyl-CoA [cytosol] <=> docosanoyl-CoA [erm]

16. tetracosanoyl-CoA transport, cytoplasm-ER membrane
   tetracosanoyl-CoA [cytosol] <=> tetracosanoyl-CoA [erm]

17. hexacosanoyl-CoA transport, cytoplasm-ER membrane
   hexacosanoyl-CoA [cytosol] <=> hexacosanoyl-CoA [erm]

18. H+ transport, cytoplasm-ER membrane
   H+ [cytosol] <=> H+ [erm]

19. H2O transport, cytoplasm-ER membrane
   H2O [cytosol] <=> H2O [erm]
   Genes: unknown gene

20. CO2 transport, cytoplasm-ER membrane
   CO2 [cytosol] <=> CO2 [erm]

21. coenzyme A transport, cytoplasm-ER membrane
   CoA [cytosol] <=> CoA [erm]

22. NADPH transport, cytoplasm-ER membrane
   NADPH [cytosol] <=> NADPH [erm]

23. NADP(+) transport, cytoplasm-ER membrane
   NADP(+) [cytosol] <=> NADP(+) [erm]

24. O2 transport, cytoplasm-ER membrane
   oxygen [cytosol] <=> oxygen [erm]

25. NADH transport, cytoplasm-ER membrane
   NADH [cytosol] <=> NADH [erm]

26. NAD transport, cytoplasm-ER membrane
   NAD [cytosol] <=> NAD [erm]

27. glycerol 3-phosphate transport, cytoplasm-ER membrane
   glycerol 3-phosphate [cytosol] <=> glycerol 3-phosphate [erm]

28. dihydroxyacetone phosphate transport, cytoplasm-ER membrane
   dihydroxyacetone phosphate [cytosol] <=> dihydroxyacetone phosphate [erm]

29. diphosphate transport, cytoplasm-ER membrane
   diphosphate [cytosol] <=> diphosphate [erm]

30. phosphate transport, cytoplasm-ER membrane
   phosphate [cytosol] <=> phosphate [erm]

31. CTP transport, cytoplasm-ER membrane
   CTP [cytosol] <=> CTP [erm]

32. CDP transport, cytoplasm-ER membrane
   CDP [cytosol] <=> CDP [erm]

33. CMP transport, cytoplasm-ER membrane
   CMP [cytosol] <=> CMP [erm]

34. CDP-ethanolamine transport, cytoplasm-ER membrane
   CDP-ethanolamine [cytosol] <=> CDP-ethanolamine [erm]

35. CDP-choline transport, cytoplasm-ER membrane
   CDP-choline [cytosol] <=> CDP-choline [erm]

36. ATP transport, cytoplasm-ER membrane
   ATP [cytosol] <=> ATP [erm]

37. AMP transport, cytoplasm-ER membrane
   AMP [cytosol] <=> AMP [erm]

38. L-serine transport, cytoplasm-ER membrane
   L-serine [cytosol] <=> L-serine [erm]
   Genes: A0A1D8PMB1 or A0A1D8PN88 or A0A1D8PNP3 or Q59WB3 or Q5AG77 or A0A1D8PJU0 or Q59WG4 or Q5AL37 or A0A1D8PDP0 or Q59RL1 or A0A1D8PK89 or A0A1D8PU37 or A0A1D8PU34 or Q59RL1 or A0A1D8PU37

39. myo-inositol transport, cytoplasm-ER membrane
   myo-inositol [cytosol] <=> myo-inositol [erm]

40. S-adenosyl-L-methionine transport, cytoplasm-ER membrane
   S-adenosyl-L-methionine [cytosol] <=> S-adenosyl-L-methionine [erm]

41. S-adenosyl-L-homocysteine transport, cytoplasm-ER membrane
   S-adenosyl-L-homocysteine [cytosol] <=> S-adenosyl-L-homocysteine [erm]

42. episterol transport, cytoplasm-ER membrane
   episterol [cytosol] <=> episterol [erm]

43. fecosterol transport, cytoplasm-ER membrane
   fecosterol [cytosol] <=> fecosterol [erm]

44. lanosterol transport, cytoplasm-ER membrane
   lanosterol [cytosol] <=> lanosterol [erm]

45. ergosterol transport, cytoplasm-ER membrane
   ergosterol [cytosol] <=> ergosterol [erm]

46. zymosterol transport, cytoplasm-ER membrane
   zymosterol [cytosol] <=> zymosterol [erm]

47. diglyceride (1-16:0, 2-16:1) transport, cytoplasm-ER membrane
   diglyceride (1-16:0, 2-16:1) [cytosol] <=> diglyceride (1-16:0, 2-16:1) [erm]

48. diglyceride (1-16:1, 2-16:1) transport, cytoplasm-ER membrane
   diglyceride (1-16:1, 2-16:1) [cytosol] <=> diglyceride (1-16:1, 2-16:1) [erm]

49. diglyceride (1-18:0, 2-16:1) transport, cytoplasm-ER membrane
   diglyceride (1-18:0, 2-16:1) [cytosol] <=> diglyceride (1-18:0, 2-16:1) [erm]

50. diglyceride (1-18:1, 2-16:1) transport, cytoplasm-ER membrane
   diglyceride (1-18:1, 2-16:1) [cytosol] <=> diglyceride (1-18:1, 2-16:1) [erm]

51. diglyceride (1-16:0, 2-18:1) transport, cytoplasm-ER membrane
   diglyceride (1-16:0, 2-18:1) [cytosol] <=> diglyceride (1-16:0, 2-18:1) [erm]

52. diglyceride (1-16:1, 2-18:1) transport, cytoplasm-ER membrane
   diglyceride (1-16:1, 2-18:1) [cytosol] <=> diglyceride (1-16:1, 2-18:1) [erm]

53. diglyceride (1-18:0, 2-18:1) transport, cytoplasm-ER membrane
   diglyceride (1-18:0, 2-18:1) [cytosol] <=> diglyceride (1-18:0, 2-18:1) [erm]

54. diglyceride (1-18:1, 2-18:1) transport, cytoplasm-ER membrane
   diglyceride (1-18:1, 2-18:1) [cytosol] <=> diglyceride (1-18:1, 2-18:1) [erm]

55. 1-phosphatidyl-1D-myo-inositol (1-16:0, 2-16:1) transport, cytoplasm-ER membrane
   1-phosphatidyl-1D-myo-inositol (1-16:0, 2-16:1) [cytosol] <=> 1-phosphatidyl-1D-myo-inositol (1-16:0, 2-16:1) [erm]

56. 1-phosphatidyl-1D-myo-inositol (1-16:1, 2-16:1) transport, cytoplasm-ER membrane
   1-phosphatidyl-1D-myo-inositol (1-16:1, 2-16:1) [cytosol] <=> 1-phosphatidyl-1D-myo-inositol (1-16:1, 2-16:1) [erm]

57. 1-phosphatidyl-1D-myo-inositol (1-18:0, 2-16:1) transport, cytoplasm-ER membrane
   1-phosphatidyl-1D-myo-inositol (1-18:0, 2-16:1) [cytosol] <=> 1-phosphatidyl-1D-myo-inositol (1-18:0, 2-16:1) [erm]

58. 1-phosphatidyl-1D-myo-inositol (1-18:1, 2-16:1) transport, cytoplasm-ER membrane
   1-phosphatidyl-1D-myo-inositol (1-18:1, 2-16:1) [cytosol] <=> 1-phosphatidyl-1D-myo-inositol (1-18:1, 2-16:1) [erm]

59. 1-phosphatidyl-1D-myo-inositol (1-16:0, 2-18:1) transport, cytoplasm-ER membrane
   1-phosphatidyl-1D-myo-inositol (1-16:0, 2-18:1) [cytosol] <=> 1-phosphatidyl-1D-myo-inositol (1-16:0, 2-18:1) [erm]

60. 1-phosphatidyl-1D-myo-inositol (1-16:1, 2-18:1) transport, cytoplasm-ER membrane
   1-phosphatidyl-1D-myo-inositol (1-16:1, 2-18:1) [cytosol] <=> 1-phosphatidyl-1D-myo-inositol (1-16:1, 2-18:1) [erm]

61. 1-phosphatidyl-1D-myo-inositol (1-18:0, 2-18:1) transport, cytoplasm-ER membrane
   1-phosphatidyl-1D-myo-inositol (1-18:0, 2-18:1) [cytosol] <=> 1-phosphatidyl-1D-myo-inositol (1-18:0, 2-18:1) [erm]

62. 1-phosphatidyl-1D-myo-inositol (1-18:1, 2-18:1) transport, cytoplasm-ER membrane
   1-phosphatidyl-1D-myo-inositol (1-18:1, 2-18:1) [cytosol] <=> 1-phosphatidyl-1D-myo-inositol (1-18:1, 2-18:1) [erm]

63. sn-glycero-3-phosphocholine transport, ER membrane-cytoplasm
   sn-glycero-3-phosphocholine [erm] <=> sn-glycero-3-phosphocholine [cytosol]

64. ergosterol ester transport, ER membrane-cytoplasm
   ergosterol ester backbone [erm] <=> ergosterol ester backbone [cytosol]
   Note: pseudo-reaction part of the SLIMEr formalism (PR #112); units in mg/gDWh

65. phosphatidyl-L-serine transport, ER membrane-cytoplasm
   phosphatidyl-L-serine backbone [erm] <=> phosphatidyl-L-serine backbone [cytosol]
   Note: pseudo-reaction part of the SLIMEr formalism (PR #112); units in mg/gDWh

66. phosphatidylcholine transport, ER membrane-cytoplasm
   phosphatidylcholine backbone [erm] <=> phosphatidylcholine backbone [cytosol]
   Note: pseudo-reaction part of the SLIMEr formalism (PR #112); units in mg/gDWh

67. phosphatidylethanolamine transport, ER membrane-cytoplasm
   phosphatidylethanolamine backbone [erm] <=> phosphatidylethanolamine backbone [cytosol]
   Note: pseudo-reaction part of the SLIMEr formalism (PR #112); units in mg/gDWh

68. triglyceride transport, ER membrane-cytoplasm
   triglyceride backbone [erm] <=> triglyceride backbone [cytosol]
   Note: pseudo-reaction part of the SLIMEr formalism (PR #112); units in mg/gDWh

69. phosphatidate transport
   phosphatidate backbone [erm] => phosphatidate backbone [cytosol]
   Note: pseudo-reaction part of the SLIMEr formalism (PR #112); units in mg/gDWh

70. diglyceride transport
   diglyceride backbone [erm] => diglyceride backbone [cytosol]
   Note: pseudo-reaction part of the SLIMEr formalism (PR #112); units in mg/gDWh

71. sn-2-acyl-1-lysophosphatidylinositol transport
   sn-2-acyl-1-lysophosphatidylinositol backbone [erm] => sn-2-acyl-1-lysophosphatidylinositol backbone [cytosol]
   Note: pseudo-reaction part of the SLIMEr formalism (PR #112); units in mg/gDWh

72. ATP transport, EC 2.7.4.6
   ATP [cytosol] + ADP [erm] <=> ADP [cytosol] + ATP [erm]
   Note: added after Gapfilling (PR #185); rhea:34999; unknown transporter

Genes: A0A1D8PMB1, A0A1D8PN88, A0A1D8PNP3, Q59WB3, Q5AG77, A0A1D8PJU0, Q59WG4, Q5AL37, A0A1D8PDP0, Q59RL1, A0A1D8PK89, A0A1D8PU37, A0A1D8PU34